# Cardiolipin Biosynthesis CL(12:0/14:0(3-OH)/12:0/14:0(3-OH)) (SMP0670129)

Organism: Escherichia coli (strain SE11)
Category: Metabolite Pathway / Metabolic
Propagated by homology from SMP0641386

## Summary
Phospholipids are membrane components in E. coli. The major phospholipids of E. coli are phosphatidylethanolamine, phosphatidylglycerol, and cardiolipin. All phospholipids contain sn-glycerol-3-phosphate esterified with fatty acids at the sn-1 and sn-2 positions. The reaction starts from a glycerone phosphate (dihydroxyacetone phosphate) produced in glycolysis. The glycerone phosphate is transformed into an sn-glycerol 3-phosphate (glycerol 3 phosphate) by NADPH-driven glycerol-3-phosphate dehydrogenase. sn-Glycerol 3-phosphate is transformed to a 1-acyl-sn-glycerol 3-phosphate (lysophosphatidic acid). This can be achieved by an sn-glycerol-3-phosphate acyltransferase that interacts either with a long-chain acyl-CoA or with an acyl-[acp]. The 1-acyl-sn-glycerol 3-phosphate is transformed into a 1,2-diacyl-sn-glycerol 3-phosphate (phosphatidic acid) through a 1-acylglycerol-3-phosphate O-acyltransferase. This compound is then converted into a CPD-diacylglycerol through a CTP phosphatidate cytididyltransferase. CPD-diacylglycerol can be transformed either into an L-1-phosphatidylserine or an L-1-phosphatidylglycerol-phosphate through a phosphatidylserine synthase or a phosphatidylglycerophosphate synthase, respectively. The L-1-phosphatidylserine transforms into L-1-phosphatidylethanolamine through a phosphatidylserine decarboxylase. On the other hand, L-1-phosphatidylglycerol-phosphate gets transformed into an L-1-phosphatidyl-glycerol through a phosphatidylglycerophosphatase. These 2 products combine to produce a cardiolipin and an ethanolamine. The L-1 phosphatidyl-glycerol can also interact with cardiolipin synthase resulting in a glycerol and a cardiolipin.